1261059.4 (emmamglass/Gardnerella_Pangenome): Cyanoamino acid metabolism
Organism: Gardnerella pickettii JCP7659
4 reactions and 1 gene.
The model file names no subsystems; reactions are grouped by the subsystem or pathway that their identifiers have in BiGG, VMH, KEGG or MetaCyc, so a group may be only a fragment of its pathway.
Gene identifiers with a prefix, such as now:GBF35_11770, appear to be sequence matches in KEGG and can belong to other species.

reaction | equation | compartment | EC | gene rule | PMID
(R)-Prunasin beta-D-glucohydrolase | H2O + (R)-Prunasin <=> Mandelonitrile + ALPHA-D-GLUCOSE | cytosol | 3.2.1.118 | now:GBF35_11770 | -
amygdalin beta-glucosidase | (R)-Prunasin + ALPHA-D-GLUCOSE <=> (R)-Amygdalin + H2O | cytosol | 3.2.1.117 | now:GBF35_11770 | -
L-cysteine hydrogen-sulfide-lyase (adding HCN) | HCN + L-Cysteine <=> L-3-Cyanoalanine + H+ + H2S | cytosol | 4.4.1.9 | - | -
L-Asparagine Hydro-Lyase (3-Cyanoalanine-Forming) | L-Asparagine <=> H2O + L-3-Cyanoalanine | cytosol | 4.2.1.65 | - | -